MegaModel for ASV00125 from 3 GCFs (ModelSEED/ProjectNotebooks): Exchange/demand reaction
Organism: an organism or community that the file does not name
121 reactions and 119 genes.
The model file names no subsystems; reactions are grouped by the subsystem or pathway that their identifiers have in BiGG, VMH, KEGG or MetaCyc, so a group may be only a fragment of its pathway.

reaction | equation | compartment | EC | gene rule | PMID
DM_atp_c_: Demand for ATP, Cytosolic | ATP + H2O -> ADP + H+ + phosphate | cytosol | - | - | -
dreplication: DNA replication | -> DNA replication | cytosol | - | (HMPREF1032_RS17345 or HMPREF1032_RS06990 or HMPREF1032_RS18640) and HMPREF1032_RS19780 and HMPREF1032_RS16990 and (HMPREF1032_RS13375 or HMPREF1032_RS00355 or HMPREF1032_RS06865 or HMPREF1032_RS01705 or HMPREF1032_RS11960 or HMPREF1032_RS13495 or HMPREF1032_RS08175) and HMPREF1032_RS16930 and HMPREF1032_RS16935 and HMPREF1032_RS14005 and (HMPREF1032_RS21210 or HMPREF1032_RS18625) and HMPREF1032_RS18025 and HMPREF1032_RS08970 and unknown gene and (HMPREF1032_RS01765 or HMPREF1032_RS07880 or HMPREF1032_RS01810 or HMPREF1032_RS13420 or HMPREF1032_RS02535) and (HMPREF1032_RS18460 or HMPREF1032_RS18530) and HMPREF1032_RS19775 and HMPREF1032_RS17620 and HMPREF1032_RS03955 and HMPREF1032_RS08480 and HMPREF1032_RS08945 and (HMPREF1032_RS06640 or HMPREF1032_RS08965) and HMPREF1032_RS03935 and HMPREF1032_RS08940 and unknown gene and HMPREF1032_RS06155 | -
pbiosynthesis: Protein biosynthesis | -> Protein biosynthesis | cytosol | - | HMPREF1032_RS19175 and HMPREF1032_RS19005 and HMPREF1032_RS02165 and HMPREF1032_RS02940 and HMPREF1032_RS18735 and HMPREF1032_RS02820 and HMPREF1032_RS02925 and HMPREF1032_RS02920 and HMPREF1032_RS02110 and HMPREF1032_RS14010 and HMPREF1032_RS02835 and HMPREF1032_RS22445 and HMPREF1032_RS02930 and HMPREF1032_RS02850 and HMPREF1032_RS16895 and HMPREF1032_RS02795 and HMPREF1032_RS13640 and HMPREF1032_RS06835 and HMPREF1032_RS09490 and HMPREF1032_RS02870 and HMPREF1032_RS09530 and HMPREF1032_RS02830 and HMPREF1032_RS02845 and HMPREF1032_RS18200 and HMPREF1032_RS09510 and HMPREF1032_RS01960 and HMPREF1032_RS18610 and HMPREF1032_RS02890 and HMPREF1032_RS22585 and HMPREF1032_RS10535 and HMPREF1032_RS22160 and HMPREF1032_RS02855 and HMPREF1032_RS17000 and HMPREF1032_RS02860 and HMPREF1032_RS14000 and HMPREF1032_RS02790 and HMPREF1032_RS03915 and HMPREF1032_RS02285 and unknown gene and HMPREF1032_RS12245 and HMPREF1032_RS03920 and HMPREF1032_RS02840 and HMPREF1032_RS18615 and HMPREF1032_RS02865 and HMPREF1032_RS04005 and HMPREF1032_RS02805 and HMPREF1032_RS04000 and HMPREF1032_RS11780 and HMPREF1032_RS09860 and HMPREF1032_RS19165 and HMPREF1032_RS19510 and unknown gene and HMPREF1032_RS02810 and HMPREF1032_RS00465 and HMPREF1032_RS06830 and HMPREF1032_RS02825 and unknown gene and HMPREF1032_RS02785 and unknown gene and HMPREF1032_RS02875 and HMPREF1032_RS02105 and HMPREF1032_RS02800 and (HMPREF1032_RS06080 or HMPREF1032_RS09940) and HMPREF1032_RS08870 and HMPREF1032_RS17600 and HMPREF1032_RS10255 and HMPREF1032_RS09540 and HMPREF1032_RS20405 and HMPREF1032_RS09535 and HMPREF1032_RS02915 and HMPREF1032_RS02170 and HMPREF1032_RS02815 and HMPREF1032_RS01955 and HMPREF1032_RS03820 and HMPREF1032_RS06890 and HMPREF1032_RS09700 and HMPREF1032_RS03815 | -
rtranscription: RNA transcription | -> RNA transcription | cytosol | - | unknown genes and HMPREF1032_RS13155 and HMPREF1032_RS03950 and HMPREF1032_RS09660 and HMPREF1032_RS06860 and unknown gene and HMPREF1032_RS06850 and unknown gene and HMPREF1032_RS02935 and HMPREF1032_RS08395 and HMPREF1032_RS08980 and HMPREF1032_RS06845 | -
Boundary reactions, cytosol, leaves the system: 4-Hydroxy-benzyl alcohol; 5-deoxyribose; 2-(Hydroxymethyl)phenol; Biotin.
Boundary reactions, cytosol, both ways: 4,5-dihydroxy-2,3-pentanedione; Produced biomass; Peptidoglycan polymer (n-1 subunits).
Boundary reactions, extracellular space, both ways: meso-2,6-Diaminoheptanedioate; 4-hydroxybenzoate; Acetaldehyde; N-acetyl-D-glucosamine; Adenosylcobalamin; L-alanine; L-alanyl-L-aspartate; L-alanyl-L-glutamine; L-alanyl-L-glutamate; L-alanylglycine; L-alanyl-L-histidine; L-alanyl-L-leucine; L-alanyl-L-threonine; L-arabinose; Arbutin; L-arginine; arsenite; arsenate; Biotin; calcium(2+); Cob(I)alamin; Cob(II)alamin; Cadmium; L-cysteinylglycine; Chloride; Carbon dioxide; Co2+; chromate; Cu2+; 2-deoxy-D-ribose; Ethanol; Fe2+; Fe3+; Folate; Formate; D-Fructose; Fumarate; D-Galactose; galactitol; D-Glucosamine; D-glucose; Glycyl-L-asparagine; Glycyl-L-aspartate; Glycerol 3-phosphate; Gly-Cys; Glycyl-L-glutamine; Glycyl-L-glutamate; Glycylleucine; Glycyl-L-methionine; Glycylphenylalanine; Glycylproline; Glycyl-L-tyrosine; proton; Water; Hg2+; L-histidine; Hypoxanthine; L-isoleucine; potassium; Lactose; L-leucine; Maltose; Maltohexaose; maltotriose; D-Mannose; mannotriose (beta-1,4); D-Methionine; L-methionine; L-methionyl-L-alanine; L-methionine-R-sulfoxide; L-Methionine Sulfoxide; magnesium; Mn2+; D-Mannitol; Menaquinone 7; Sodium; Ammonium; NMN; Nitrate; O2; octadecanoate (n-C18:0); Lead; L-phenylalanine; Protoheme; hydrogenphosphate; (R)-Pantothenate; Diphosphate; Putrescine; D-ribose; Riboflavin; Salicin; D-glucitol; L-serine; Siroheme; sulfate; Spermidine; Succinate; Sucrose; Taurine; Thiamin; Trehalose; L-tryptophan; L-tyrosine; uracil; L-valine; Zinc; (S)-propane-1,2-diol; L-glutamine; D-lactate; L-Rhamnose.

Genes: HMPREF1032_RS17345, HMPREF1032_RS06990, HMPREF1032_RS18640, HMPREF1032_RS19780, HMPREF1032_RS16990, HMPREF1032_RS13375, HMPREF1032_RS00355, HMPREF1032_RS06865, HMPREF1032_RS01705, HMPREF1032_RS11960, HMPREF1032_RS13495, HMPREF1032_RS08175, HMPREF1032_RS16930, HMPREF1032_RS16935, HMPREF1032_RS14005, HMPREF1032_RS21210, HMPREF1032_RS18625, HMPREF1032_RS18025, HMPREF1032_RS08970, HMPREF1032_RS01765, HMPREF1032_RS07880, HMPREF1032_RS01810, HMPREF1032_RS13420, HMPREF1032_RS02535, HMPREF1032_RS18460, HMPREF1032_RS18530, HMPREF1032_RS19775, HMPREF1032_RS17620, HMPREF1032_RS03955, HMPREF1032_RS08480, HMPREF1032_RS08945, HMPREF1032_RS06640, HMPREF1032_RS08965, HMPREF1032_RS03935, HMPREF1032_RS08940, HMPREF1032_RS06155, HMPREF1032_RS19175, HMPREF1032_RS19005, HMPREF1032_RS02165, HMPREF1032_RS02940, HMPREF1032_RS18735, HMPREF1032_RS02820, HMPREF1032_RS02925, HMPREF1032_RS02920, HMPREF1032_RS02110, HMPREF1032_RS14010, HMPREF1032_RS02835, HMPREF1032_RS22445, HMPREF1032_RS02930, HMPREF1032_RS02850, HMPREF1032_RS16895, HMPREF1032_RS02795, HMPREF1032_RS13640, HMPREF1032_RS06835, HMPREF1032_RS09490, HMPREF1032_RS02870, HMPREF1032_RS09530, HMPREF1032_RS02830, HMPREF1032_RS02845, HMPREF1032_RS18200, HMPREF1032_RS09510, HMPREF1032_RS01960, HMPREF1032_RS18610, HMPREF1032_RS02890, HMPREF1032_RS22585, HMPREF1032_RS10535, HMPREF1032_RS22160, HMPREF1032_RS02855, HMPREF1032_RS17000, HMPREF1032_RS02860, HMPREF1032_RS14000, HMPREF1032_RS02790, HMPREF1032_RS03915, HMPREF1032_RS02285, HMPREF1032_RS12245, HMPREF1032_RS03920, HMPREF1032_RS02840, HMPREF1032_RS18615, HMPREF1032_RS02865, HMPREF1032_RS04005, HMPREF1032_RS02805, HMPREF1032_RS04000, HMPREF1032_RS11780, HMPREF1032_RS09860, HMPREF1032_RS19165, HMPREF1032_RS19510, HMPREF1032_RS02810, HMPREF1032_RS00465, HMPREF1032_RS06830, HMPREF1032_RS02825, HMPREF1032_RS02785, HMPREF1032_RS02875, HMPREF1032_RS02105, HMPREF1032_RS02800, HMPREF1032_RS06080, HMPREF1032_RS09940, HMPREF1032_RS08870, HMPREF1032_RS17600, HMPREF1032_RS10255, HMPREF1032_RS09540, HMPREF1032_RS20405, HMPREF1032_RS09535, HMPREF1032_RS02915, HMPREF1032_RS02170, HMPREF1032_RS02815, HMPREF1032_RS01955, HMPREF1032_RS03820, HMPREF1032_RS06890, HMPREF1032_RS09700, HMPREF1032_RS03815, HMPREF1032_RS13155, HMPREF1032_RS03950, HMPREF1032_RS09660, HMPREF1032_RS06860, HMPREF1032_RS06850, HMPREF1032_RS02935, HMPREF1032_RS08395, HMPREF1032_RS08980, HMPREF1032_RS06845